Porphyrin and chlorophyll metabolism in Thermotoga maritima (strain ATCC 43589 / MSB8 / DSM 3109 / JCM 10099)
Subsystem of Path2Models BMID000000140535, a genome-scale metabolic model of Thermotoga maritima (strain ATCC 43589 / MSB8 / DSM 3109 / JCM 10099). It holds 16 reactions and 12 genes.
The model assigns no subsystems; reactions are grouped by the KEGG pathway of their KEGG reaction, so a group may be only a fragment of its pathway. Arrows are two-way because the pipeline did not curate directions.

1. L-glutamate:tRNA(Glu) ligase (AMP-forming), EC 6.1.1.17, 6.1.1.24
   ATP + L-glutamate + tRNA(Glu) <-> diphosphate(3-) + AMP + L-glutamyl-tRNA(Glu)  (intracellular)
   Genes: TM1875 or TM1351 or MetaCyc_GC6P_1384_MONOMER or MetaCyc_GC6P_1926_MONOMER
   KEGG R05578

2. ATP:cob(I)yrinic acid-a,c-diamide Cobeta-adenosyltransferase, EC 2.5.1.17
   H(+) + ATP + Cob(I)yrinate a,c diamide <-> adenosylcob(III)yrinate a,c-diamide + triphosphate(4-)  (intracellular)
   Genes: TM1465
   KEGG R05220

3. ATP:cobinamide Cobeta-adenosyltransferase, EC 2.5.1.17
   H(+) + cob(I)inamide + ATP <-> triphosphate(4-) + adenosylcobinamide  (intracellular)
   Genes: TM1465 or MetaCyc_GC6P_1504_MONOMER
   KEGG R07268

4. ATP:cob(I)alamin Co-beta-adenosyltransferase, EC 2.5.1.17
   H(+) + ATP + cob(I)alamin <-> triphosphate(4-) + adenosylcobalamin  (intracellular)
   Genes: MetaCyc_GC6P_1504_MONOMER
   KEGG R01492

5. magnesium-protoporphyrin-IX 13-monomethyl ester,NADPH:oxygen oxidoreductase (hydroxylating), EC 1.14.13.81
   2 H2O + NADP(+) + divinyl protochlorophyllide a <-> H(+) + dioxygen + NADPH + 131-oxo-magnesium-protoporphyrin IX 13-monomethyl ester  (intracellular)
   Genes: TM1537
   KEGG R06267

6. R06270
   AH2 + divinyl protochlorophyllide a <-> an oxidized electron acceptor + 131-oxo-magnesium-protoporphyrin IX 13-monomethyl ester  (intracellular)
   Genes: TM1537
   KEGG R06270

7. R06269
   AH2 + 131-oxo-magnesium-protoporphyrin IX 13-monomethyl ester <-> an oxidized electron acceptor + 131-hydroxy-magnesium-protoporphyrin IX 13-monomethyl ester  (intracellular)
   Genes: TM1537
   KEGG R06269

8. R06268
   H2O + an oxidized electron acceptor + magnesium-protoporphyrin IX 13-monomethyl ester <-> AH2 + 131-hydroxy-magnesium-protoporphyrin IX 13-monomethyl ester  (intracellular)
   Genes: TM1537
   KEGG R06268

9. Bilirubin beta-diglucuronide glucuronosohydrolase, EC 1.-.-.-, 3.2.1.31
   bis(beta-glucosyluronate)bilirubin + 2 H2O + 3 AH2 <-> 2 D-glucopyranuronate + 3 an oxidized electron acceptor + D-Urobilinogen  (intracellular)
   Genes: TM1062
   KEGG R04979

10. magnesium-protoporphyrin-IX 13-monomethyl ester,NADPH:oxygen oxidoreductase (hydroxylating), EC 1.14.13.81
   H2O + NADP(+) + 131-hydroxy-magnesium-protoporphyrin IX 13-monomethyl ester <-> H(+) + dioxygen + NADPH + magnesium-protoporphyrin IX 13-monomethyl ester  (intracellular)
   Genes: TM1537 or MetaCyc_GC6P_1577_MONOMER
   KEGG R06265

11. Fe(II):oxygen oxidoreductase, EC 1.16.3.1
   4 H(+) + 4 Fe(2+) + dioxygen <-> 4 Fe(3+) + 2 H2O  (intracellular)
   Genes: TM1128
   KEGG R00078

12. Coproporphyrinogen:oxygen oxidoreductase(decarboxylating), EC 1.3.3.3
   2 H(+) + dioxygen + coproporphyrinogen III(4-) <-> 2 CO(2) + 2 H2O + protoporphyrinogen(2-)  (intracellular)
   Genes: TM1166
   KEGG R03220

13. coproporphyrinogen-III:S-adenosyl-L-methionine oxidoreductase(decarboxylating), EC 1.3.99.22
   2 CO(2) + 2 5'-deoxyadenosine + protoporphyrinogen(2-) + 2 L-methionine zwitterion <-> 2 S-adenosyl-L-methionine + coproporphyrinogen III(4-)  (intracellular)
   Genes: TM1166 or MetaCyc_GC6P_1195_MONOMER
   KEGG R06895

14. Uroporphyrinogen-III carboxy-lyase, EC 4.1.1.37
   4 H(+) + uroporphyrinogen III(8-) <-> 4 CO(2) + coproporphyrinogen III(4-)  (intracellular)
   KEGG R03197

15. magnesium-protoporphyrin-IX 13-monomethyl ester,NADPH:oxygen oxidoreductase (hydroxylating), EC 1.14.13.81
   2 H2O + NADP(+) + 131-oxo-magnesium-protoporphyrin IX 13-monomethyl ester <-> H(+) + dioxygen + NADPH + 131-hydroxy-magnesium-protoporphyrin IX 13-monomethyl ester  (intracellular)
   Genes: TM1537 or MetaCyc_GC6P_1577_MONOMER
   KEGG R06266

16. protoheme ferro-lyase (protoporphyrin-forming), EC 4.99.1.1
   2 H(+) + heme b <-> Fe(2+) + Protoporphyrin  (intracellular)
   KEGG R00310